De Novo Triacylglycerol Biosynthesis TG(18:1(9Z)/18:2(9Z,12Z)/20:2(11Z,14Z)) (SMP0075154, PW076170)

Organism: Bos taurus
Category: Metabolic

Summary
A triglyceride (TG, triacylglycerol, TAG, or triacylglyceride) is an ester derived from glycerol and three fatty acids. Triglycerides are the main constituents of body fat in humans and other animals, as well as vegetable fat. They are also present in the blood to enable the bidirectional transference of adipose fat and blood glucose from the liver, and are a major component of human skin oils (Wikipedia). De novo biosynthesis of triglycerides is also known as the phosphatidic acid pathway, and it is mainly associated with the liver and adipose tissue. All membrane-localized enzymes are coloured dark green in the image. First, dihydroxyacetone phosphate (or glycerone phosphate) from glycolysis is used by the cytosolic enzyme glycerol-3-phosphate dehydrogenase [NAD(+)] to synthesize sn-glycerol 3-phosphate. Second, the mitochondrial outer membrane enzyme glycerol-3-phosphate acyltransferase esterifies an acyl-group to the sn-1 position of sn-glycerol 3-phosphate to form 1-acyl-sn-glycerol 3-phosphate (lysophosphatidic acid or LPA). The next three steps are localized to the endoplasmic reticulum membrane. The enzyme 1-acyl-sn-glycerol-3-phosphate acyltransferase converts LPA into phosphatidic acid (1,2-diacyl-sn-glycerol 3-phosphate) by esterifying an acyl-group to the sn-2 position of the glycerol backbone. Next, magnesium-dependent phosphatidate phosphatase catalyzes the conversion of phosphatidic acid into diacylglycerol. Last, the enzyme diacylglycerol O-acyltransferase synthesizes triacylglycerol from diacylglycerol and a fatty acyl-CoA.

Reactions
1. NADH + Dihydroxyacetone phosphate + Hydrogen Ion => NAD + Glycerol 3-phosphate; catalysed by Glycerol-3-phosphate dehydrogenase [NAD(+)], cytoplasmic (GPD1)
2. Oleoyl-CoA + Glycerol 3-phosphate => Coenzyme A + LPA(18:1(9Z)/0:0); catalysed by Dihydroxyacetone phosphate acyltransferase (GNPAT)
3. Transport: LPA(18:1(9Z)/0:0) [Mitochondrial Outer Membrane] => LPA(18:1(9Z)/0:0) [Endoplasmic Reticulum Membrane]
4. Linoleoyl-CoA + LPA(18:1(9Z)/0:0) => Coenzyme A + PA(18:1(9Z)/18:2(9Z,12Z)); catalysed by 1-acyl-sn-glycerol-3-phosphate acyltransferase alpha (AGPAT1)
5. Water + PA(18:1(9Z)/18:2(9Z,12Z)) => DG(18:1(9Z)/18:2(9Z,12Z)/0:0) + Phosphate; catalysed by Lipin 1 (LPIN1)
6. DG(18:1(9Z)/18:2(9Z,12Z)/0:0) + Eicosadienoyl-CoA => Coenzyme A + TG(18:1(9Z)/18:2(9Z,12Z)/20:2(11Z,14Z)); catalysed by Diacylglycerol O-acyltransferase 1 (DGAT1)

Linked pathways
Glycolysis via Dihydroxyacetone phosphate

Proteins
Glycerol-3-phosphate dehydrogenase [NAD(+)], cytoplasmic (GPD1, Q5EA88); Dihydroxyacetone phosphate acyltransferase (GNPAT, A4IF87); Lipin 1 (LPIN1, E1BPE8); Diacylglycerol O-acyltransferase 1 (DGAT1, Q8MK44); 1-acyl-sn-glycerol-3-phosphate acyltransferase alpha (AGPAT1, Q95JH2)

Metabolites
Coenzyme A; DG(18:1(9Z)/18:2(9Z,12Z)/0:0); Dihydroxyacetone phosphate; Eicosadienoyl-CoA; Glycerol 3-phosphate; Hydrogen Ion; LPA(18:1(9Z)/0:0); Linoleoyl-CoA; NAD; NADH; Oleoyl-CoA; PA(18:1(9Z)/18:2(9Z,12Z)); Phosphate; TG(18:1(9Z)/18:2(9Z,12Z)/20:2(11Z,14Z)); Water